A KEGG organism pathway
Organism: Microcystis sp. BLCC-F210 (Prokaryotes > Bacteria > Cyanobacteriota > Microcystis)
The steps and any description are KEGG's general ones. This genome's genes are matched to them by orthology.
Only part of this genome's gene assignments is listed here.

Reactions:
- Squalene <=> Diploptene (R07322, EC 5.4.99.17). Catalysed by squalene-hopene/tetraprenyl-beta-curcumene cyclase: shc (ACE3JL_23575).
- Squalene => Diplopterol. Squalene + H2O <=> Diplopterol (R07323, EC 4.2.1.129). Catalysed by squalene-hopene/tetraprenyl-beta-curcumene cyclase: shc.

The pathway described above: Sesquiterpenoid and triterpenoid biosynthesis - Microcystis sp. BLCC-F210
KEGG pathway mibl00909
Class: Metabolism > Metabolism of terpenoids and polyketides
